A KEGG organism pathway
Organism: Methanimicrococcus stummii (Prokaryotes > Archaea > Methanobacteriota > Methanimicrococcus)
Derived from the reference map by orthology, which does not show that the pathway is active here.

## Reactions
- Phenol => 4-Hydroxybenzoate. 4-Hydroxybenzoate <=> Phenol + CO2 (R01238, EC 4.1.1.61). Catalysed by flavin prenyltransferase: ecdB (MmiEs2_00360).

Name of this pathway: Degradation of aromatic compounds - Methanimicrococcus stummii
KEGG pathway mees01220
Class: Pathway map

Microorganisms are known to be capable of degrading diverse chemical substances including man-made chemicals in the environment that are mostly aromatic compounds. This diagram illustrates combination patterns of reaction modules for biodegradation of aromatic compounds, consisting of three main types of ring dihydroxylation modules, followed by meta- or ortho-cleavage modules, together with an optional preprocessing module for converting methyl group to carboxyl group on the aromatic ring.
